Fatty acid biosynthesis in Salmonella enterica subsp enterica serovar Hadar str RI 05P066
Subsystem of AGORA2 Salmonella enterica subsp enterica serovar Hadar str RI 05P066, a genome-scale metabolic model of Salmonella enterica subsp enterica serovar Hadar str RI 05P066, version 2.01. It holds 3 reactions and 2 genes.

1. 3-Hydroxy-OPC4-CoA :NAD+ Oxidoreductase (HOPC4OR)
   3-Hydroxy-OPC4-CoA + NAD+ <-> 3-Oxo-OPC4-CoA + H+ + NADH  (cytosol)
   Genes: SEH_RS22225 or SEH_RS15980

2. 3-Hydroxy-OPC6-CoA:NAD+ Oxidoreductase (HOPC6OR)
   3-Hydroxy-OPC6-CoA + NAD+ <-> 3-Oxo-OPC6-CoA + H+ + NADH  (cytosol)
   Genes: SEH_RS15980 or SEH_RS22225

3. 3-Hydroxy-OPC8-CoA:NAD+ Oxidoreductase (HOPC8OR)
   3-Hydroxy-OPC8-CoA + NAD+ <-> 3-Oxo-OPC8-CoA + H+ + NADH  (cytosol)
   Genes: SEH_RS22225 or SEH_RS15980

Genes: SEH_RS22225, SEH_RS15980